Lactobacillus delbrueckii subsp. bulgaricus PB2003/044-T3-4 (Tjmoutinho/Lactobacillus): Atrazine degradation
Organism: Lactobacillus delbrueckii subsp. bulgaricus
4 reactions and 3 genes.
The model file names no subsystems; reactions are grouped by the subsystem or pathway that their identifiers have in BiGG, VMH, KEGG or MetaCyc, so a group may be only a fragment of its pathway.

1. rxn04779 (rxn04779_c), EC 3.5.4.-
   H2O + H+ + Cyromazine <=> NH3 + N-Cyclopropylammeline  (cytosol)
   Genes: 784613_._4_._peg_._886

2. rxn04780 (rxn04780_c), EC 3.5.4.-
   H2O + H+ + N-Cyclopropylammeline <=> NH3 + N-Cyclopropylammelide  (cytosol)
   Genes: 784613_._4_._peg_._886

3. rxn04781 (rxn04781_c), EC 3.5.4.-
   H2O + H+ + N-Cyclopropylammelide <=> Cyanuric acid + Cyclopropylamine  (cytosol)
   Genes: 784613_._4_._peg_._886

4. biuret amidohydrolase (rxn03849_c), EC 3.5.1.84
   H2O + Biuret <=> NH3 + Allophanate  (cytosol)
   Genes: 784613_._4_._peg_._190 or 784613_._4_._peg_._695

Genes: 784613_._4_._peg_._886, 784613_._4_._peg_._190, 784613_._4_._peg_._695